One subsystem of SRR9222068.asm1 (Gibbons-Lab/2021_microbiome_course_data), a genome-scale metabolic model of an organism or community that the file does not name: 13 reactions and 12 genes.
The model file names no subsystems; reactions are grouped by the subsystem or pathway that their identifiers have in BiGG, VMH, KEGG or MetaCyc, so a group may be only a fragment of its pathway.

- 2-Amino-4-hydroxy-6-(erythro-1,2,3-trihydroxypropyl)dihydropteridine triphosphate + 3 H2O => Dihydroneopterin + 2 H+ + 3 Phosphate in the cytosol. Alkaline phosphatase  Dihydroneopterin (EC 3.1.3.1), encoded by k79_66_30 or k79_71_1.
- Folate + Nicotinamide adenine dinucleotide phosphate - reduced + H+ => 7,8-Dihydrofolate + Nicotinamide adenine dinucleotide phosphate in the cytosol. Folate reductase (EC 1.5.1.3), encoded by k79_140_74.
- ATP + Formate + 5,6,7,8-Tetrahydrofolate => 10-Formyltetrahydrofolate + ADP + Phosphate in the cytosol. Formate-tetrahydrofolate ligase (EC 6.3.4.3), encoded by k79_102_64 or k79_150_14.
- H2O + 5,10-Methenyltetrahydrofolate <=> 10-Formyltetrahydrofolate + H+ in the cytosol. Methenyltetrahydrofolate cyclohydrolase (EC 1.5.1.15, 3.5.4.9), encoded by k79_102_64 or k79_150_14.
- Glycolaldehyde + H2O + Nicotinamide adenine dinucleotide => Glycolate + 2 H+ + Nicotinamide adenine dinucleotide - reduced in the cytosol. Glycolaldehyde dehydrogenase (EC 1.2.1.21), encoded by k79_195_63.
- Glycine + Nicotinamide adenine dinucleotide + 5,6,7,8-Tetrahydrofolate => CO2 + 5,10-Methylenetetrahydrofolate + Nicotinamide adenine dinucleotide - reduced + Ammonium in the cytosol. Glycine Cleavage System (EC 1.4.4.2, 1.8.1.4, 2.1.2.10), encoded by k79_152_78.
- 5,10-Methylenetetrahydrofolate + Nicotinamide adenine dinucleotide phosphate <=> 5,10-Methenyltetrahydrofolate + Nicotinamide adenine dinucleotide phosphate - reduced in the cytosol. Methylenetetrahydrofolate dehydrogenase (NADP) (EC 1.5.1.5), encoded by k79_102_64 or k79_150_14.
- H2O + 5,10-Methenyltetrahydrofolate => 10-Formyltetrahydrofolate + H+ in the cytosol. Methenyltetrahydrofolate cyclohydrolase (EC 1.5.1.15, 3.5.4.9), encoded by k79_150_14.
- H2O + 5,10-Methenyltetrahydrofolate => 5-Formyltetrahydrofolate + H+ in the cytosol. Tetrahydrofolate aminomethyltransferase (EC 2.1.2.10), encoded by k79_150_13.
- 5-Formyltetrahydrofolate + ATP => ADP + 5,10-Methenyltetrahydrofolate + Phosphate in the cytosol. 5 formethyltetrahydrofolate cyclo ligase (EC 6.3.3.2), encoded by k79_111_91.
- 5,10-Methylenetetrahydrofolate + Nicotinamide adenine dinucleotide => 5,10-Methenyltetrahydrofolate + Nicotinamide adenine dinucleotide - reduced in the cytosol. Methylenetetrahydrofolate dehydrogenase  NAD (EC 1.5.1.15), encoded by k79_150_14.
- 2 Amino 4 hydroxy 6 hydroxymethyl 7 8 dihydropteridine + ATP => 2 Amino 4 hydroxy 6 hydroxymethyl 7 8 dihydropteridine diphosphate + AMP + H+ in the cytosol. 2-amino-4-hydroxy-6-hydroxymethyldihydropteridine diphosphokinase, encoded by k79_129_27 or k79_53_26 or k79_53_28.
- 2 Amino 4 hydroxy 6 hydroxymethyl 7 8 dihydropteridine diphosphate + 4-Aminobenzoate => Dihydropteroate + Diphosphate in the cytosol. Dihydropteroate synthase (EC 2.5.1.15), encoded by k79_53_26.

Genes: k79_66_30, k79_71_1, k79_53_26, k79_140_74, k79_111_91, k79_102_64, k79_150_14, k79_195_63, k79_152_78, k79_129_27, k79_53_28, k79_150_13

Subsystem: Folate Metabolism